Faecimonas_sp017886705_corn_gapFilled_adapted (ParkinsonLab/Chicken_microbiome): (S)-lactate fermentation to propanoate, acetate and hydrogen
Organism: an organism or community that the file does not name
4 reactions and 4 genes.

1. acetyl-CoA:phosphate acetyltransferase (rxn00173_c0), EC 2.3.1.8
   Phosphate + Acetyl-CoA ⇌ CoA + Acetylphosphate  (cytosol)
   Genes: k141_198_31949_30963
   KEGG R00230; MetaNetX MNXR103319

2. ATP:acetate phosphotransferase (rxn00225_c0), EC 2.7.2.1
   ATP + Acetate ⇌ ADP + Acetylphosphate  (cytosol)
   Genes: k141_210_50788_51963 or k141_210_48455_49642
   KEGG R00315; MetaNetX MNXR95269

3. (S)-Lactate:NAD+ oxidoreductase (rxn00499_c0), EC 1.1.1.27
   NAD + L-Lactate ⇌ H+ + NADH + Pyruvate  (cytosol)
   Genes: k141_214_45395_46288
   KEGG R00703; MetaNetX MNXR101040

4. 3-Mercaptolactate:NAD+ oxidoreductase (rxn02228_c0), EC 1.1.1.27
   NAD + 3-Mercaptolactate ⇌ H+ + NADH + Mercaptopyruvate  (cytosol)
   Genes: k141_214_45395_46288
   KEGG R03104; MetaNetX MNXR107949